One subsystem of Opt208964_1_SEED_model (binfalse/BiVeS-SBML), a genome-scale metabolic model of an organism or community that the file does not name: 22 reactions and 22 genes.
The model file names no subsystems; reactions are grouped by the subsystem or pathway that their identifiers have in BiGG, VMH, KEGG or MetaCyc, so a group may be only a fragment of its pathway.

1. 2-hydroxy-3-keto-5-methylthiopentenyl-1-phosphate phophatase, EC 3.1.3.77
   H2O + 2-Hydroxy-3-keto-5-methylthiopentenyl-1-phosphate → H+ + Phosphate + 1,2-dihydroxy-3-keto-5-methylthiopentene  (cytosol)
   Genes: 0000000.0.peg.1686

2. 5-(Methylthio)-2,3-dioxopentyl-phosphate phosphohydrolase, EC 3.1.3.77
   H2O + 2,3-diketo5-methylthio-1-phosphopentane ⇌ 2 H+ + Phosphate + 1,2-dihydroxy-3-keto-5-methylthiopentene  (cytosol)
   Genes: 0000000.0.peg.0

3. 1,2-dihydroxy-5-(methylthio)pent-1-en-3-one:oxygen oxidoreductase, EC 1.13.11.54
   1,2-dihydroxy-3-keto-5-methylthiopentene + O2 → H+ + 4-methylthio 2-oxobutyrate + Formate  (cytosol)
   Genes: 0000000.0.peg.1685

4. 2-keto-4-methylthiobutyrate transamination, EC 2.6.1.5
   L-Glutamate + 4-methylthio 2-oxobutyrate ⇌ L-Methionine + 2-Oxoglutarate  (cytosol)
   Genes: 0000000.0.peg.0

5. L-methionine:oxidized-thioredoxin S-oxidoreductase, EC 1.8.4.13
   trdox + L-Methionine + H2O ⇌ L-Methionine S-oxide + trdrd  (cytosol)
   Genes: 0000000.0.peg.5015

6. O-Acetyl-L-homoserine acetate-lyase (adding methanethiol), EC 2.5.1.49
   O-Acetyl-L-homoserine + H2S2O3 + trdrd ⇌ trdox + Homocysteine + Sulfite + Acetate  (cytosol)
   Genes: 0000000.0.peg.3107 or 0000000.0.peg.5022

7. 5-Methyltetrahydrofolate:L-homocysteine S-methyltransferase, EC 2.1.1.14
   5-Methyltetrahydrofolate + Homocysteine ⇌ L-Methionine + Tetrahydrofolate  (cytosol)
   Genes: 0000000.0.peg.1844

8. ATP:L-methione S-adenosyltransferase, EC 2.5.1.6
   L-Methionine + ATP + H2O → Phosphate + S-Adenosyl-L-methionine + PPi  (cytosol)
   Genes: 0000000.0.peg.547

9. S-Adenosyl-L-methionine carboxy-lyase, EC 4.1.1.50
   H+ + S-Adenosyl-L-methionine → CO2 + S-Adenosylmethioninamine  (cytosol)
   Genes: 0000000.0.peg.4771

10. S-Adenosylmethioninamine:putrescine 3-aminopropyltransferase, EC 2.5.1.16
   Putrescine + S-Adenosylmethioninamine ⇌ H+ + 5-Methylthioadenosine + Spermidine  (cytosol)
   Genes: 0000000.0.peg.1688 or 0000000.0.peg.4772

11. 5'-Methylthioadenosine:orthophosphate, EC 2.4.2.28
   H+ + 5-Methylthioadenosine + Phosphate ⇌ Adenine + methylthioribose-1-phosphate  (cytosol)
   Genes: 0000000.0.peg.3004

12. 5-Methylthio-5-deoxy-D-ribose-1-phosphate ketol-isomerase, EC 5.3.1.23
   methylthioribose-1-phosphate ⇌ methylthioribulose-1-phosphate  (cytosol)
   Genes: 0000000.0.peg.3169

13. S-Methyl-5-thio-D-ribulose-1-phosphate hydro-lyase, EC 4.2.1.109
   methylthioribulose-1-phosphate → H2O + 2,3-diketo5-methylthio-1-phosphopentane  (cytosol)
   Genes: 0000000.0.peg.1684

14. 5-Methyltetrahydropteroyltri-L-glutamate:L-homocysteine, EC 2.1.1.14
   Homocysteine + 5-Methyltetrahydropteroyltri-L-glutamate ⇌ Tetrahydropteroyltri-L-glutamate + L-Methionine  (cytosol)
   Genes: 0000000.0.peg.1927

15. S-Adenosyl-L-homocysteine hydrolase, EC 3.3.1.1
   H2O + S-Adenosyl-homocysteine ⇌ Adenosine + Homocysteine  (cytosol)
   Genes: 0000000.0.peg.433

16. O-Succinyl-L-homoserine succinate-lyase (adding cysteine), EC 2.5.1.48
   H2S + O-Succinyl-L-homoserine ⇌ H+ + Succinate + Homocysteine  (cytosol)
   Genes: 0000000.0.peg.3107 or 0000000.0.peg.5022

17. 2,3-diketo-5-methylthiopentyl-1-phosphate enolase, EC 3.1.3.77
   H+ + 2-Hydroxy-3-keto-5-methylthiopentenyl-1-phosphate → 2,3-diketo5-methylthio-1-phosphopentane  (cytosol)
   Genes: 0000000.0.peg.1686

18. Acetyl-CoA:L-homoserine O-acetyltransferase, EC 2.3.1.31
   L-Homoserine + Acetyl-CoA → O-Acetyl-L-homoserine + CoA  (cytosol)
   Genes: 0000000.0.peg.391

19. O-Acetyl-L-homoserine acetate-lyase (adding methanethiol), EC 4.2.99.10
   O-Acetyl-L-homoserine + H2S → H+ + Homocysteine + Acetate  (cytosol)
   Genes: 0000000.0.peg.3107 or 0000000.0.peg.5022

20. serine O-acetyltransferase, EC 2.3.1.30
   L-Serine + Acetyl-CoA → CoA + O-Acetyl-L-serine  (cytosol)
   Genes: 0000000.0.peg.3815

21. O3-Acetyl-L-serine acetate-lyase (adding hydrogen sulfide), EC 2.5.1.47
   H2S + O-Acetyl-L-serine → H+ + L-Cysteine + Acetate  (cytosol)
   Genes: 0000000.0.peg.1062 or 0000000.0.peg.2104 or 0000000.0.peg.2709

22. L-Cysteine L-homocysteine-lyase (deaminating), EC 4.1.99.1
   L-Cysteine + H2O → Pyruvate + NH3 + H2S  (cytosol)
   Genes: 0000000.0.peg.401

Subsystem: Cysteine and methionine metabolism